Cardiolipin Biosynthesis CL(a-15:0/a-17:0/i-21:0/25:0) (PW372681)

Organism: Homo sapiens
Category: Metabolic

Description:
Cardiolipin (CL) is an important component of the inner mitochondrial membrane where it constitutes about 20% of the total lipid composition. It is essential for the optimal function of numerous enzymes that are involved in mitochondrial energy metabolism (Wikipedia). Cardiolipin biosynthesis occurs mainly in the mitochondria, but there also exists an alternative synthesis route for CDP-diacylglycerol that takes place in the endoplasmic reticulum. This second route may supplement this pathway. All membrane-localized enzymes are coloured dark green in the image. First, dihydroxyacetone phosphate (or glycerone phosphate) from glycolysis is used by the cytosolic enzyme glycerol-3-phosphate dehydrogenase [NAD(+)] to synthesize sn-glycerol 3-phosphate. Second, the mitochondrial outer membrane enzyme glycerol-3-phosphate acyltransferase esterifies an acyl-group to the sn-1 position of sn-glycerol 3-phosphate to form 1-acyl-sn-glycerol 3-phosphate (lysophosphatidic acid or LPA). Third, the enzyme 1-acyl-sn-glycerol-3-phosphate acyltransferase converts LPA into phosphatidic acid (PA or 1,2-diacyl-sn-glycerol 3-phosphate) by esterifying an acyl-group to the sn-2 position of the glycerol backbone. PA is then transferred to the inner mitochondrial membrane to continue cardiolipin synthesis. Fourth, magnesium-dependent phosphatidate cytidylyltransferase catalyzes the conversion of PA into CDP-diacylglycerol. Fifth, CDP-diacylglycerol--glycerol-3-phosphate 3-phosphatidyltransferase synthesizes phosphatidylglycerophosphate (PGP). Sixth, phosphatidylglycerophosphatase and protein-tyrosine phosphatase dephosphorylates PGP to form phosphatidylglycerol (PG). Last, cardiolipin synthase catalyzes the synthesis of cardiolipin by transferring a phosphatidyl group from a second CDP-diacylglycerol to PG. It requires a divalent metal cation cofactor.

Reactions among these elements:
1. Dihydroxyacetone phosphate + NADH => Glycerol 3-phosphate + NAD; enzyme: Glycerol-3-phosphate dehydrogenase [NAD(+)], cytoplasmic (GPD1)

Proteins:
Glycerol-3-phosphate dehydrogenase [NAD(+)], cytoplasmic (GPD1, P21695); 1-Acyl-sn-glycerol-3-phosphate acyltransferase epsilon (AGPAT5, Q9NUQ2); Phosphatidate cytidylyltransferase 2 (CDS2, O95674); CDP-diacylglycerol--glycerol-3-phosphate 3-phosphatidyltransferase, mitochondrial (PGS1, Q32NB8); Phosphatidylglycerophosphatase and protein-tyrosine phosphatase 1 (PTPMT1, Q8WUK0); Cardiolipin synthase (CRLS1, Q9UJA2); Glycerol-3-phosphate acyltransferase

Genes in the diagram:
GPAM

Metabolites:
Anteisoheptadecanoyl-CoA; Anteisopentadecanoyl-CoA; CDP-DG(a-15:0/a-17:0); Coenzyme A; Cytidine monophosphate; Cytidine triphosphate; Dihydroxyacetone phosphate; Glycerol 3-phosphate; Hydrogen Ion; NAD; NADH; PG(16:0/16:0); Phosphate; Pyrophosphate; Water

References:
PMID 16678169, PMID 21173190, PMID 22409430, PMID 16460752